AGORA2 Helicobacter pylori Hp P 74: Lysine metabolism
Organism: Helicobacter pylori Hp P 74
13 reactions and 17 genes.
Reactions are grouped by the subsystem they have in other AGORA2 strains.

1. Lysine biosynthesis AAA pathway 2/AcetylCoA to Lysine
   N2-Acetyl-L-aminoadipyl-delta-phosphate + NADPH -> N2-Acetyl-L-aminoadipate semialdehyde + NADP+ + phosphate  (cytoplasm)
   Genes: AYS53_RS01670 or WP_000860876.1

2. N2-(D-1-carboxylethyl)-L-lysine:NADP+ oxidoreductase (L-lysine-forming)
   H2O + Lysopine + NADP+ <-> H+ + L-lysine + NADPH + Pyruvate  (cytoplasm)
   Genes: AYS53_RS03930 or WP_000404492.1

3. lysine decarboxylase, EC 4.1.1.18
   H+ + L-lysine -> 1,5-Diaminopentane + CO2  (cytoplasm)
   Genes: AYS53_RS02930 or WP_001158589.1

4. 4-hydroxy-tetrahydrodipicolinate synthase
   L-Aspartate 4-semialdehyde + Pyruvate <-> 4-hydroxy-tetrahydrodipicolinate + H2O + H+  (cytoplasm)
   Genes: 992091.3.1106.peg

5. 4-hydroxy-tetrahydrodipicolinate reductase
   4-hydroxy-tetrahydrodipicolinate + H+ + NADH <-> H2O + NAD+ + 2,3,4,5-Tetrahydrodipicolinate  (cytoplasm)
   Genes: 992091.3.1160.peg

6. tetrahydrodipicolinate succinylase, EC 2.3.1.117
   H2O + Succinyl-CoA + 2,3,4,5-Tetrahydrodipicolinate -> CoA + N-Succinyl-2-L-amino-6-oxoheptanedioate  (cytoplasm)
   Genes: 992091.3.1251.peg

7. succinyldiaminopimelate transaminase, EC 2.6.1.17
   2-Oxoglutarate + N-Succinyl-LL-2,6-diaminoheptanedioate <-> L-glutamate + N-Succinyl-2-L-amino-6-oxoheptanedioate  (cytoplasm)
   Genes: 992091.3.1249_9.peg

8. N6-(L-1,3-Dicarboxypropyl)-L-lysine:NAD+ oxidoreductase
   H2O + NAD+ + L-saccharopinate(1-) <-> L-allysine + L-glutamate + H+ + NADH  (cytoplasm)
   Genes: WP_025445408.1

9. N-acetyl-L,L-diaminopimelate deacetylase, EC 3.5.1.47
   H2O + N6-Acetyl-LL-2,6-diaminoheptanedioate <-> LL-2,6-Diaminoheptanedioate + Acetate  (cytoplasm)
   Genes: 992091.3.1187_17.peg

10. diaminopimelate epimerase, EC 5.1.1.7
   LL-2,6-Diaminoheptanedioate <-> meso-2,6-Diaminoheptanedioate  (cytoplasm)
   Genes: AYS53_RS05665 or WP_000232435.1

11. diaminopimelate decarboxylase, EC 4.1.1.20
   meso-2,6-Diaminoheptanedioate + H+ -> CO2 + L-lysine  (cytoplasm)
   Genes: 992091.3.1102_21.peg

12. succinyl-diaminopimelate desuccinylase, EC 3.5.1.18
   H2O + N-Succinyl-LL-2,6-diaminoheptanedioate -> LL-2,6-Diaminoheptanedioate + Succinate  (cytoplasm)
   Genes: 992091.3.882.peg

13. rxn01421
   2-oxoadipate(2-) + NAD+ + Ammonium <-> 2-aminomuconate(2-) + H2O + H+ + NADH  (cytoplasm)
   Genes: WP_001169385.1

Genes: 992091.3.1160.peg, 992091.3.1106.peg, AYS53_RS01670, WP_000860876.1, AYS53_RS03930, WP_000404492.1, 992091.3.1187_17.peg, 992091.3.1102_21.peg, AYS53_RS05665, WP_000232435.1, AYS53_RS02930, WP_001158589.1, WP_025445408.1, 992091.3.882.peg, 992091.3.1249_9.peg, 992091.3.1251.peg, WP_001169385.1